Biosynthesis of secondary metabolites in Saccharomyces cerevisiae S288C (part 2 of 5)
Subsystem of wMC1 (hongzhonglu/digital_cell_course), a genome-scale metabolic model of Saccharomyces cerevisiae S288C. It holds 692 reactions and 293 genes.
The model file names no subsystems; reactions are grouped by the subsystem or pathway that their identifiers have in BiGG, VMH, KEGG or MetaCyc, so a group may be only a fragment of its pathway.

167. N-acteylglutamate synthase (arm) (arm_r_0761)
   acetyl-CoA + L-glutamate → pmet_r_0761  (mitochondrion)
   Genes: ARG2 or ARG7

168. ornithine transacetylase (No1) (r_0818No1)
   L-glutamate [mitochondrion] + N(2)-acetyl-L-ornithine [mitochondrion] + 1.58329e-05 prot_Q04728 [cytoplasm] → N-acetyl-L-glutamate [mitochondrion] + ornithine [mitochondrion]
   Genes: ARG7

169. acetylglutamate kinase (No1) (r_0115No1)
   ATP [mitochondrion] + N-acetyl-L-glutamate [mitochondrion] + 3.6075e-05 prot_Q01217 [cytoplasm] → ADP [mitochondrion] + N-acetyl-L-gamma-glutamyl phosphate [mitochondrion]
   Genes: ARG56

170. N-acetyl-g-glutamyl-phosphate reductase (No1) (r_0759No1)
   H+ [mitochondrion] + N-acetyl-L-gamma-glutamyl phosphate [mitochondrion] + NADPH [mitochondrion] + 3.6075e-05 prot_Q01217 [cytoplasm] → 2-acetamido-5-oxopentanoate [mitochondrion] + NADP(+) [mitochondrion] + phosphate [mitochondrion]
   Genes: ARG56

171. aldehyde dehydrogenase (acetylaldehyde, NADP) (arm) (arm_r_0175)
   acetaldehyde + H2O + NADP(+) → pmet_r_0175  (mitochondrion)
   Genes: ALD5 or ALD4

172. aldehyde dehydrogenase (indole-3-acetaldehyde, NADP) (arm) (arm_r_0178)
   H2O + indol-3-ylacetaldehyde + NADP(+) → pmet_r_0178  (mitochondrion)
   Genes: ALD5 or ALD4

173. isocitrate dehydrogenase (No1) (r_2131No1)
   isocitrate [mitochondrion] + NADP(+) [mitochondrion] + 9.92063e-06 prot_P21954 [cytoplasm] → 2-oxoglutarate [mitochondrion] + CO2 [mitochondrion] + NADPH [mitochondrion]
   Genes: IDP1

174. N-acteylglutamate synthase (reversible) (arm) (arm_r_0761_REV)
   CoA + H+ + N-acetyl-L-glutamate → pmet_r_0761_REV  (mitochondrion)
   Genes: ARG2 or ARG7

175. 3-dehydroquinate synthase (No1) (r_0040No1)
   7-phospho-2-dehydro-3-deoxy-D-arabino-heptonic acid + 8.96057e-07 prot_P08566 → 3-dehydroquinate + phosphate  (cytoplasm)
   Genes: ARO1

176. 3-dehydroquinate dehydratase (No1) (r_0039No1)
   3-dehydroquinate + 8.96057e-07 prot_P08566 → 3-dehydroshikimate + H2O  (cytoplasm)
   Genes: ARO1

177. shikimate dehydrogenase (No1) (r_0996No1)
   3-dehydroshikimate + H+ + NADPH + 2.89805e-06 prot_P08566 → NADP(+) + shikimate  (cytoplasm)
   Genes: ARO1

178. shikimate kinase (No1) (r_0997No1)
   ATP + shikimate + 4.62963e-06 prot_P08566 → 3-phosphoshikimic acid + ADP + H+  (cytoplasm)
   Genes: ARO1

179. 4-hydroxy-L-threonine synthase (No1) (r_0069No1)
   4-(phosphonooxy)-L-threonine + H2O + 7.93651e-05 prot_P16120 → 4-hydroxy-L-threonine + phosphate  (cytoplasm)
   Genes: THR4

180. acetohydroxy acid isomeroreductase (No1) (r_0096No1)
   2-acetyllactic acid [mitochondrion] + H+ [mitochondrion] + NADPH [mitochondrion] + 1.51791e-05 prot_P06168 [cytoplasm] → (R)-2,3-dihydroxy-3-methylbutanoate [mitochondrion] + NADP(+) [mitochondrion]
   Genes: ILV5

181. dihydroxy-acid dehydratase (2,3-dihydroxy-3-methylbutanoate) (No1) (r_0352No1)
   (R)-2,3-dihydroxy-3-methylbutanoate [mitochondrion] + 1.11111e-05 prot_P39522 [cytoplasm] → 3-methyl-2-oxobutanoate [mitochondrion] + H2O [mitochondrion]
   Genes: ILV3

182. acetyl-CoA C-acyltransferase (palmitoyl-CoA) (No1) (r_0100No1)
   3-oxooctadecanoyl-CoA [peroxisome] + CoA [peroxisome] + 1.87688e-05 prot_P27796 [cytoplasm] → acetyl-CoA [peroxisome] + palmitoyl-CoA [peroxisome]
   Genes: POT1

183. citrate synthase, peroxisomal (No1) (r_0301No1)
   acetyl-CoA [peroxisome] + H2O [peroxisome] + oxaloacetate [peroxisome] + 2.48016e-05 prot_P08679 [cytoplasm] → citrate [peroxisome] + CoA [peroxisome] + H+ [peroxisome]
   Genes: CIT2

184. malate synthase (No1) (r_0717No1)
   acetyl-CoA [peroxisome] + glyoxylate [peroxisome] + H2O [peroxisome] + 1.44676e-05 prot_P30952 [cytoplasm] → (S)-malate [peroxisome] + CoA [peroxisome] + H+ [peroxisome]
   Genes: MLS1

185. malate dehydrogenase, peroxisomal (No1) (r_0715No1)
   (S)-malate [peroxisome] + NAD [peroxisome] + 1.54321e-05 prot_P32419 [cytoplasm] → H+ [peroxisome] + NADH [peroxisome] + oxaloacetate [peroxisome]
   Genes: MDH3

186. aspartate transaminase (reversible) (No1) (r_0218_REVNo1)
   L-glutamate [peroxisome] + oxaloacetate [peroxisome] + 4.83933e-07 prot_P23542 [cytoplasm] → 2-oxoglutarate [peroxisome] + L-aspartate [peroxisome]
   Genes: AAT2

187. aspartate transaminase (No1) (r_0218No1)
   2-oxoglutarate [peroxisome] + L-aspartate [peroxisome] + 8.62664e-07 prot_P23542 [cytoplasm] → L-glutamate [peroxisome] + oxaloacetate [peroxisome]
   Genes: AAT2

188. tyrosine transaminase (No1) (r_1065No1)
   3-(4-hydroxyphenyl)pyruvate [peroxisome] + L-glutamate [peroxisome] + 4.14594e-07 prot_P23542 [cytoplasm] → 2-oxoglutarate [peroxisome] + L-tyrosine [peroxisome]
   Genes: AAT2

189. L-erythro-4-hydroxyglutamate:2-oxoglutarate aminotransferase (No1) (r_0683No1)
   2-oxoglutarate [peroxisome] + erythro-4-hydroxy-L-glutamic acid [peroxisome] + 8.62664e-07 prot_P23542 [cytoplasm] → 4-hydroxy-2-oxoglutarate [peroxisome] + L-glutamate [peroxisome]
   Genes: AAT2

190. malate dehydrogenase, peroxisomal (reversible) (No1) (r_0715_REVNo1)
   H+ [peroxisome] + NADH [peroxisome] + oxaloacetate [peroxisome] + 3.24128e-08 prot_P32419 [cytoplasm] → (S)-malate [peroxisome] + NAD [peroxisome]
   Genes: MDH3

191. acyl-CoA oxidase (hexadecanoyl-CoA) (No1) (r_0123No1)
   oxygen [peroxisome] + palmitoyl-CoA [peroxisome] + 3.56125e-06 prot_P13711 [cytoplasm] → hexadec-2-enoyl-CoA [peroxisome] + hydrogen peroxide [peroxisome]
   Genes: POX1

192. peroxisomal acyl-CoA thioesterase (No1) (r_0847No1)
   H2O [peroxisome] + palmitoyl-CoA [peroxisome] + 0.00750751 prot_P41903 [cytoplasm] → CoA [peroxisome] + H+ [peroxisome] + palmitate [peroxisome]
   Genes: TES1

193. acetyl-CoA C-acyltransferase (tetracosanoyl-CoA) (No1) (r_0101No1)
   3-oxohexacosanoyl-CoA [peroxisome] + CoA [peroxisome] + 1.87688e-05 prot_P27796 [cytoplasm] → acetyl-CoA [peroxisome] + tetracosanoyl-CoA [peroxisome]
   Genes: POT1

194. acyl-CoA oxidase (tetracosanoyl-CoA) (No1) (r_2241No1)
   oxygen [peroxisome] + tetracosanoyl-CoA [peroxisome] + 3.23373e-05 prot_P13711 [cytoplasm] → hydrogen peroxide [peroxisome] + trans-tetracos-2-enoyl-CoA [peroxisome]
   Genes: POX1

195. acetyl-CoA C-acyltransferase (myristoyl-CoA) (No1) (r_0102No1)
   3-oxopalmitoyl-CoA [peroxisome] + CoA [peroxisome] + 1.87688e-05 prot_P27796 [cytoplasm] → acetyl-CoA [peroxisome] + myristoyl-CoA [peroxisome]
   Genes: POT1

196. acyl-CoA oxidase (tetradecanoyl-CoA) (No1) (r_0125No1)
   myristoyl-CoA [peroxisome] + oxygen [peroxisome] + 3.23373e-05 prot_P13711 [cytoplasm] → hydrogen peroxide [peroxisome] + trans-tetradec-2-enoyl-CoA [peroxisome]
   Genes: POX1

197. peroxisomal acyl-CoA thioesterase (No1) (r_0848No1)
   H2O [peroxisome] + myristoyl-CoA [peroxisome] + 3.12145e-06 prot_P41903 [cytoplasm] → CoA [peroxisome] + H+ [peroxisome] + myristate [peroxisome]
   Genes: TES1

198. acetyl-CoA C-acyltransferase (lauroyl-CoA) (No1) (r_0105No1)
   3-oxotetradecanoyl-CoA [peroxisome] + CoA [peroxisome] + 1.87688e-05 prot_P27796 [cytoplasm] → acetyl-CoA [peroxisome] + lauroyl-CoA [peroxisome]
   Genes: POT1

199. acyl-CoA oxidase (dodecanoyl-CoA) (No1) (r_0121No1)
   lauroyl-CoA [peroxisome] + oxygen [peroxisome] + 3.23373e-05 prot_P13711 [cytoplasm] → hydrogen peroxide [peroxisome] + trans-dodec-2-enoyl-CoA [peroxisome]
   Genes: POX1

200. peroxisomal acyl-CoA thioesterase (No1) (r_0845No1)
   H2O [peroxisome] + lauroyl-CoA [peroxisome] + 2.74213e-05 prot_P41903 [cytoplasm] → CoA [peroxisome] + H+ [peroxisome] + laurate [peroxisome]
   Genes: TES1

201. acetyl-CoA C-acyltransferase (octanoyl-CoA) (No1) (r_0106No1)
   3-oxodecanoyl-CoA [peroxisome] + CoA [peroxisome] + 1.87688e-05 prot_P27796 [cytoplasm] → acetyl-CoA [peroxisome] + octanoyl-CoA [peroxisome]
   Genes: POT1

202. peroxisomal acyl-CoA thioesterase (No1) (r_0850No1)
   H2O [peroxisome] + octanoyl-CoA [peroxisome] + 3.12145e-06 prot_P41903 [cytoplasm] → CoA [peroxisome] + H+ [peroxisome] + octanoate [peroxisome]
   Genes: TES1

203. acyl-CoA oxidase (octanoyl-CoA) (No1) (r_2238No1)
   octanoyl-CoA [peroxisome] + oxygen [peroxisome] + 8.00512e-05 prot_P13711 [cytoplasm] → hydrogen peroxide [peroxisome] + trans-oct-2-enoyl-CoA [peroxisome]
   Genes: POX1

204. acetyl-CoA C-acyltransferase (decanoyl-CoA) (No1) (r_0107No1)
   3-oxolauroyl-CoA [peroxisome] + CoA [peroxisome] + 1.87688e-05 prot_P27796 [cytoplasm] → acetyl-CoA [peroxisome] + decanoyl-CoA [peroxisome]
   Genes: POT1

205. acyl-CoA oxidase (decanoyl-CoA) (No1) (r_0120No1)
   decanoyl-CoA [peroxisome] + oxygen [peroxisome] + 0.000181554 prot_P13711 [cytoplasm] → hydrogen peroxide [peroxisome] + trans-dec-2-enoyl-CoA [peroxisome]
   Genes: POX1

206. peroxisomal acyl-CoA thioesterase (No1) (r_0844No1)
   decanoyl-CoA [peroxisome] + H2O [peroxisome] + 3.12145e-06 prot_P41903 [cytoplasm] → CoA [peroxisome] + decanoate [peroxisome] + H+ [peroxisome]
   Genes: TES1

207. acetyl-CoA synthetase nuclear (No1) (r_0114No1)
   acetate [nucleus] + ATP [nucleus] + CoA [nucleus] + 4.45157e-06 prot_P52910 [cytoplasm] → acetyl-CoA [nucleus] + AMP [nucleus] + diphosphate [nucleus]
   Genes: ACS2

208. acyl-CoA oxidase (hexacosanoyl-CoA) (No1) (r_0122No1)
   hexacosanoyl-CoA [peroxisome] + oxygen [peroxisome] + 3.23373e-05 prot_P13711 [cytoplasm] → hydrogen peroxide [peroxisome] + trans-hexacos-2-enoyl-CoA [peroxisome]
   Genes: POX1

209. adenosine monophosphate deaminase (No1) (r_0143No1)
   AMP + H+ + H2O + 5.84921e-07 prot_P15274 → ammonium + IMP  (cytoplasm)
   Genes: AMD1

210. IMP dehydrogenase (arm) (arm_r_0565)
   H2O + IMP + NAD → pmet_r_0565  (cytoplasm)
   Genes: IMD2 or IMD3 or IMD4

211. inosine monophosphate cyclohydrolase (reversible) (arm) (arm_r_0570_REV)
   H2O + IMP → pmet_r_0570_REV  (cytoplasm)
   Genes: ADE16 or ADE17

212. adenylate kinase (arm) (arm_r_0148)
   AMP + ATP → pmet_r_0148  (cytoplasm)
   Genes: FAP7 or ADK1

213. adenylate kinase (No1) (r_0149No1)
   AMP [mitochondrion] + ATP [mitochondrion] + 2.37417e-06 prot_P26364 [cytoplasm] → 2 ADP [mitochondrion]
   Genes: ADK2

214. adenylate kinase (GTP) (No1) (r_0150No1)
   AMP [mitochondrion] + GTP [mitochondrion] + 2.37417e-06 prot_P26364 [cytoplasm] → ADP [mitochondrion] + GDP [mitochondrion]
   Genes: ADK2

215. alcohol dehydrogenase (ethanol to acetaldehyde) (No1) (r_0163No1)
   ethanol + NAD + 1.9425e-06 prot_P00331 → acetaldehyde + H+ + NADH  (cytoplasm)
   Genes: ADH2

216. mitochondrial alcohol dehydrogenase (arm) (arm_r_0165)
   acetaldehyde + H+ + NADH → pmet_r_0165  (mitochondrion)
   Genes: ADH4 or ADH3

217. aldehyde dehydrogenase (2-methylbutanol, NAD) (arm) (arm_r_0166)
   2-methylbutanal + H+ + NADH → pmet_r_0166  (cytoplasm)
   Genes: ADH5 or SFA1 or ADH1

218. aldehyde dehydrogenase (2-methylbutanol, NAD) (arm) (arm_r_0167)
   2-methylbutanal + H+ + NADH → pmet_r_0167  (mitochondrion)
   Genes: ADH4 or ADH3

219. aldehyde dehydrogenase (2-methylbutanol, NADP) (arm) (arm_r_0168)
   2-methylbutanal + H+ + NADPH → pmet_r_0168  (cytoplasm)
   Genes: ADH7 or YPR1 or ADH6

220. aldehyde dehydrogenase (2-phenylethanol, NAD) (arm) (arm_r_0169)
   H+ + NADH + phenylacetaldehyde → pmet_r_0169  (cytoplasm)
   Genes: ADH5 or SFA1 or ADH1

221. aldehyde dehydrogenase (2-phenylethanol, NAD) (arm) (arm_r_0170)
   H+ + NADH + phenylacetaldehyde → pmet_r_0170  (mitochondrion)
   Genes: ADH4 or ADH3

222. aldehyde dehydrogenase (2-phenylethanol, NADP) (arm) (arm_r_0171)
   H+ + NADPH + phenylacetaldehyde → pmet_r_0171  (cytoplasm)
   Genes: ADH7 or ADH6

223. aldehyde dehydrogenase (3-aminopropanal, NAD) (arm) (arm_r_0172)
   3-aminopropanal + H2O + NAD → pmet_r_0172  (cytoplasm)
   Genes: HFD1 or ALD3 or ALD2

224. aldehyde dehydrogenase (acetylaldehyde, NAD) (No1) (r_0174No1)
   acetaldehyde [mitochondrion] + H2O [mitochondrion] + NAD [mitochondrion] + 7.73754e-06 prot_P46367 [cytoplasm] → acetate [mitochondrion] + 2 H+ [mitochondrion] + NADH [mitochondrion]
   Genes: ALD4

225. acetyl-CoA synthetase (No1) (r_0113No1)
   acetate [mitochondrion] + ATP [mitochondrion] + CoA [mitochondrion] + 4.45157e-06 prot_Q01574 [cytoplasm] → acetyl-CoA [mitochondrion] + AMP [mitochondrion] + diphosphate [mitochondrion]
   Genes: ACS1

226. acetyl-CoA C-acetyltransferase (No1) (r_0104No1)
   2 acetyl-CoA [mitochondrion] + 3.08642e-07 prot_P41338 [cytoplasm] → acetoacetyl-CoA [mitochondrion] + CoA [mitochondrion]
   Genes: ERG10

227. hydroxymethylglutaryl CoA synthase (No1) (r_0560No1)
   acetoacetyl-CoA [mitochondrion] + acetyl-CoA [mitochondrion] + H2O [mitochondrion] + 0.000669344 prot_P54839 [cytoplasm] → 3-hydroxy-3-methylglutaryl-CoA [mitochondrion] + CoA [mitochondrion] + H+ [mitochondrion]
   Genes: ERG13

228. acetyl-CoA C-acetyltransferase (reversible) (No1) (r_0104_REVNo1)
   acetoacetyl-CoA [mitochondrion] + CoA [mitochondrion] + 5.55556e-11 prot_P41338 [cytoplasm] → 2 acetyl-CoA [mitochondrion]
   Genes: ERG10

229. acetyl-Coa carboxylase (No1) (r_0108No1)
   acetyl-CoA [mitochondrion] + ATP [mitochondrion] + bicarbonate [mitochondrion] + 2.35405e-05 prot_P32874 [cytoplasm] → ADP [mitochondrion] + H+ [mitochondrion] + malonyl-CoA [mitochondrion] + phosphate [mitochondrion]
   Genes: HFA1

230. citrate synthase (arm) (arm_r_0300)
   acetyl-CoA + H2O + oxaloacetate → pmet_r_0300  (mitochondrion)
   Genes: CIT1 or CIT3

231. aldehyde dehydrogenase (indole-3-acetaldehyde, NAD) (No1) (r_0176No1)
   H2O [mitochondrion] + indol-3-ylacetaldehyde [mitochondrion] + NAD [mitochondrion] + 3.90851e-06 prot_P46367 [cytoplasm] → 2 H+ [mitochondrion] + indole-3-acetate [mitochondrion] + NADH [mitochondrion]
   Genes: ALD4

232. aldehyde dehydrogenase (isoamyl alcohol, NAD) (arm) (arm_r_0180)
   3-methylbutanal + H+ + NADH → pmet_r_0180  (mitochondrion)
   Genes: ADH4 or ADH3

233. aldehyde dehydrogenase (isobutyl alcohol, NAD) (arm) (arm_r_0182)
   H+ + isobutyraldehyde + NADH → pmet_r_0182  (cytoplasm)
   Genes: ADH5 or SFA1 or ADH1

234. aldehyde dehydrogenase (isobutyl alcohol, NAD) (arm) (arm_r_0183)
   H+ + isobutyraldehyde + NADH → pmet_r_0183  (mitochondrion)
   Genes: ADH4 or ADH3

235. aldehyde dehydrogenase (isobutyl alcohol, NADP) (arm) (arm_r_0184)
   H+ + isobutyraldehyde + NADPH → pmet_r_0184  (cytoplasm)
   Genes: ADH7 or ADH6

236. aldehyde dehydrogenase (phenylacetaldehyde, NAD) (arm) (arm_r_0185)
   H2O + NAD + phenylacetaldehyde → pmet_r_0185  (cytoplasm)
   Genes: ALD3 or ALD2

237. aldehyde dehydrogenase (tryptophol, NAD) (arm) (arm_r_0186)
   H+ + indol-3-ylacetaldehyde + NADH → pmet_r_0186  (cytoplasm)
   Genes: ADH5 or SFA1 or ADH1

238. aldehyde dehydrogenase (tryptophol, NAD) (arm) (arm_r_0187)
   H+ + indol-3-ylacetaldehyde + NADH → pmet_r_0187  (mitochondrion)
   Genes: ADH4 or ADH3

239. Aminobutyraldehyde dehydrogenase (No1) (r_0201No1)
   4-aminobutanal [mitochondrion] + H2O [mitochondrion] + NAD [mitochondrion] + 3.90851e-06 prot_P46367 [cytoplasm] → gamma-aminobutyrate [mitochondrion] + 2 H+ [mitochondrion] + NADH [mitochondrion]
   Genes: ALD4

240. ATP phosphoribosyltransferase (No1) (r_0225No1)
   ATP + PRPP + 0.000102881 prot_P00498 → 5-phosphoribosyl-ATP + diphosphate  (cytoplasm)
   Genes: HIS1

241. phosphoribosyl-ATP pyrophosphatase (No1) (r_0910No1)
   5-phosphoribosyl-ATP + H2O + 9.71421e-08 prot_P00815 → 1-(5-phosphoribosyl)-5'-AMP + diphosphate + H+  (cytoplasm)
   Genes: HIS4

242. phosphoribosyl-AMP cyclohydrolase (No1) (r_0909No1)
   1-(5-phosphoribosyl)-5'-AMP + H2O + 9.71421e-08 prot_P00815 → 1-(5-phospho-D-ribosyl)-5-[(5-phospho-D-ribosylamino)methylideneamino]imidazole-4-carboxamide  (cytoplasm)
   Genes: HIS4

243. 1-(5-phosphoribosyl)-5-[(5-phosphoribosylamino)methylideneamino)imidazole-4-carboxamide isomerase (No1) (r_0007No1)
   1-(5-phospho-D-ribosyl)-5-[(5-phospho-D-ribosylamino)methylideneamino]imidazole-4-carboxamide + 8.68056e-06 prot_P40545 → 5-[(5-phospho-1-deoxy-D-ribulos-1-ylamino)methylideneamino]-1-(5-phospho-D-ribosyl)imidazole-4-carboxamide  (cytoplasm)
   Genes: HIS6

244. Imidazole-glycerol-3-phosphate synthase (No1) (r_0563No1)
   5-[(5-phospho-1-deoxy-D-ribulos-1-ylamino)methylideneamino]-1-(5-phospho-D-ribosyl)imidazole-4-carboxamide + L-glutamine + 2.01288e-06 prot_P33734 → AICAR + D-erythro-1-(imidazol-4-yl)glycerol 3-phosphate + H+ + L-glutamate  (cytoplasm)
   Genes: HIS7

245. imidazoleglycerol-phosphate dehydratase (No1) (r_0564No1)
   D-erythro-1-(imidazol-4-yl)glycerol 3-phosphate + 2.77778e-07 prot_P06633 → 3-(imidazol-4-yl)-2-oxopropyl dihydrogen phosphate + H2O  (cytoplasm)
   Genes: HIS3

246. C-5 sterol desaturase (No1) (r_0242No1)
   episterol + H+ + NADPH + oxygen + 0.0185185 prot_P32353 → ergosta-5,7,24(28)-trien-3beta-ol + 2 H2O + NADP(+)  (cytoplasm)
   Genes: ERG3

247. catalase (No1) (r_0255No1)
   2 hydrogen peroxide + 3.26797e-10 prot_P06115 → 2 H2O + oxygen  (cytoplasm)
   Genes: CTT1

248. catalase (No1) (r_0256No1)
   2 hydrogen peroxide [peroxisome] + 3.26797e-10 prot_P15202 [cytoplasm] → 2 H2O [peroxisome] + oxygen [peroxisome]
   Genes: CTA1

249. cis-prenyltransferase step 01 (arm) (arm_r_0281)
   farnesyl diphosphate + isopentenyl diphosphate → pmet_r_0281  (lipid particle)
   Genes: RER2 or SRT1

250. cis-prenyltransferase step 02 (arm) (arm_r_0282)
   geranylgeranyl diphosphate + isopentenyl diphosphate → pmet_r_0282  (lipid particle)
   Genes: RER2 or SRT1

251. cis-prenyltransferase step 03 (arm) (arm_r_0283)
   isopentenyl diphosphate + pentaprenyl diphosphate → pmet_r_0283  (lipid particle)
   Genes: RER2 or SRT1

252. cis-prenyltransferase step 04 (arm) (arm_r_0284)
   hexaprenyl diphosphate + isopentenyl diphosphate → pmet_r_0284  (lipid particle)
   Genes: RER2 or SRT1

253. cis-prenyltransferase step 05 (arm) (arm_r_0285)
   heptaprenyl diphosphate + isopentenyl diphosphate → pmet_r_0285  (lipid particle)
   Genes: RER2 or SRT1

254. cis-prenyltransferase step 06 (arm) (arm_r_0286)
   isopentenyl diphosphate + octaprenyl diphosphate → pmet_r_0286  (lipid particle)
   Genes: RER2 or SRT1

255. cis-prenyltransferase step 07 (arm) (arm_r_0287)
   isopentenyl diphosphate + nonaprenyl diphosphate → pmet_r_0287  (lipid particle)
   Genes: RER2 or SRT1

256. cis-prenyltransferase step 08 (arm) (arm_r_0288)
   decaprenyl diphosphate + isopentenyl diphosphate → pmet_r_0288  (lipid particle)
   Genes: RER2 or SRT1

257. cis-prenyltransferase step 09 (arm) (arm_r_0289)
   isopentenyl diphosphate + undecaprenyl diphosphate → pmet_r_0289  (lipid particle)
   Genes: RER2 or SRT1

258. cis-prenyltransferase step 10 (arm) (arm_r_0290)
   dodecaprenyl diphosphate + isopentenyl diphosphate → pmet_r_0290  (lipid particle)
   Genes: RER2 or SRT1

259. cis-prenyltransferase step 11 (arm) (arm_r_0291)
   isopentenyl diphosphate + tridecaprenyl diphosphate → pmet_r_0291  (lipid particle)
   Genes: RER2 or SRT1

260. cis-prenyltransferase step 12 (arm) (arm_r_0292)
   isopentenyl diphosphate + tetradecaprenyl diphosphate → pmet_r_0292  (lipid particle)
   Genes: RER2 or SRT1

261. cis-prenyltransferase step 13 (arm) (arm_r_0293)
   isopentenyl diphosphate + pentadecaprenyl diphosphate → pmet_r_0293  (lipid particle)
   Genes: RER2 or SRT1

262. cis-prenyltransferase step 14 (arm) (arm_r_0294)
   hexadecaprenyl diphosphate + isopentenyl diphosphate → pmet_r_0294  (lipid particle)
   Genes: RER2 or SRT1

263. cis-prenyltransferase step 15 (arm) (arm_r_0295)
   heptadecaprenyl diphosphate + isopentenyl diphosphate → pmet_r_0295  (lipid particle)
   Genes: RER2 or SRT1

264. cis-prenyltransferase step 16 (arm) (arm_r_0296)
   isopentenyl diphosphate + octadecaprenyl diphosphate → pmet_r_0296  (lipid particle)
   Genes: RER2 or SRT1

265. cis-prenyltransferase step 17 (arm) (arm_r_0297)
   isopentenyl diphosphate + nonadecaprenyl diphosphate → pmet_r_0297  (lipid particle)
   Genes: RER2 or SRT1

266. cis-prenyltransferase step 18 (arm) (arm_r_0298)
   icosaprenyl diphosphate + isopentenyl diphosphate → pmet_r_0298  (lipid particle)
   Genes: RER2 or SRT1

267. cis-prenyltransferase step 19 (arm) (arm_r_0299)
   henicosaprenyl diphosphate + isopentenyl diphosphate → pmet_r_0299  (lipid particle)
   Genes: RER2 or SRT1

268. cysteine synthase (No1) (r_0312No1)
   hydrogen sulfide + O-acetyl-L-serine + 1.19732e-06 prot_P06106 → acetate + H+ + L-cysteine  (cytoplasm)
   Genes: MET17

269. cystathionine gamma-synthase (No1) (r_0311No1)
   L-cysteine + O-acetyl-L-homoserine + 2.29568e-06 prot_P47164 → acetate + H+ + L-cystathionine  (cytoplasm)
   Genes: STR2

270. cystathionine b-lyase (arm) (arm_r_0308)
   H2O + L-cystathionine → pmet_r_0308  (cytoplasm)
   Genes: IRC7 or STR3

271. enolase (arm) (arm_r_0366)
   2-phospho-D-glyceric acid → pmet_r_0366  (cytoplasm)
   Genes: ERR2 or ENO1 or ENO2 or ERR3 or ERR1

272. formaldehyde dehydrogenase (No1) (r_0443No1)
   formaldehyde + glutathione + NAD + 0.000217014 prot_P32771 → H+ + NADH + S-formylglutathione  (cytoplasm)
   Genes: SFA1

273. glucan 1,4-alpha-glucosidase (No1) (r_0463No1)
   glycogen + H2O + 2.17354e-07 prot_Q06625 → D-glucose  (cytoplasm)
   Genes: GDB1

274. hexokinase (D-glucose:ATP) (arm) (arm_r_0534)
   ATP + D-glucose → pmet_r_0534  (cytoplasm)
   Genes: NGK1 or GLK1 or HXK1 or HXK2

275. glutamate-5-semialdehyde dehydrogenase (No1) (r_0473No1)
   H+ + L-gamma-glutamyl phosphate + NADPH + 3.12707e-06 prot_P54885 → L-glutamic 5-semialdehyde + NADP(+) + phosphate  (cytoplasm)
   Genes: PRO2

276. glycogen phosphorylase (No1) (r_0511No1)
   glycogen + phosphate + 5.50055e-06 prot_P06738 → D-glucose 1-phosphate  (cytoplasm)
   Genes: GPH1

277. phosphoglucomutase (reversible) (arm) (arm_r_0888_REV)
   D-glucose 1-phosphate → pmet_r_0888_REV  (cytoplasm)
   Genes: PGM2 or PGM1

278. GTP cyclohydrolase II (No1) (r_0525No1)
   GTP + 3 H2O + 6.43004e-07 prot_P38066 → 2,5-diamino-4-hydroxy-6-(5-phosphoribosylamino)pyrimidine + diphosphate + formate + 2 H+  (cytoplasm)
   Genes: RIB1

279. hexokinase (D-fructose:ATP) (arm) (arm_r_0533)
   ATP + D-fructose → pmet_r_0533  (cytoplasm)
   Genes: NGK1 or HXK1 or HXK2

280. hexokinase (D-mannose:ATP) (arm) (arm_r_0535)
   ATP + D-mannose → pmet_r_0535  (cytoplasm)
   Genes: NGK1 or HXK1 or HXK2

281. inosine monophosphate cyclohydrolase (arm) (arm_r_0570)
   phosphoribosyl-formamido-carboxamide → pmet_r_0570  (cytoplasm)
   Genes: ADE16 or ADE17

282. isocitrate dehydrogenase (NADP+), peroxisomal (No1) (r_0661No1)
   isocitrate [peroxisome] + NADP(+) [peroxisome] + 4.76463e-06 prot_P53982 [cytoplasm] → 2-oxoglutarate [peroxisome] + CO2 [peroxisome] + NADPH [peroxisome]
   Genes: IDP3

283. ketol-acid reductoisomerase (2-aceto-2-hydroxybutanoate) (No1) (r_0669No1)
   (S)-2-acetyl-2-hydroxybutanoate [mitochondrion] + H+ [mitochondrion] + NADPH [mitochondrion] + 0.000283447 prot_P06168 [cytoplasm] → (2R,3R)-2,3-dihydroxy-3-methylpentanoate [mitochondrion] + NADP(+) [mitochondrion]
   Genes: ILV5

284. dihydroxy-acid dehydratase (2,3-dihydroxy-3-methylpentanoate) (No1) (r_0353No1)
   (2R,3R)-2,3-dihydroxy-3-methylpentanoate [mitochondrion] + 1.11111e-05 prot_P39522 [cytoplasm] → (S)-3-methyl-2-oxopentanoate [mitochondrion] + H2O [mitochondrion]
   Genes: ILV3

285. L-allo-threonine aldolase (No1) (r_0675No1)
   L-allothreonine + 6.45995e-06 prot_P37303 → acetaldehyde + L-glycine  (cytoplasm)
   Genes: GLY1

286. L-aminoadipate-semialdehyde dehydrogenase (NADPH) (No1) (r_0678No1)
   ATP + H+ + L-2-aminoadipate + NADPH + 6.66134e-06 prot_P07702 + 6.66134e-06 prot_P50113 → AMP + diphosphate + L-allysine + NADP(+)  (cytoplasm)
   Genes: LYS2 and LYS5

287. L-asparaginase (No1) (r_0679No1)
   H2O + L-asparagine + 8.70777e-05 prot_P38986 → ammonium + L-aspartate  (cytoplasm)
   Genes: ASP1

288. L-hydroxyproline reductase (NADP) (No1) (r_0687No1)
   1-pyrroline-3-hydroxy-5-carboxylic acid + 2 H+ + NADPH + 4.00256e-07 prot_P32263 → L-proline + NADP(+)  (cytoplasm)
   Genes: PRO3

289. L-threonine deaminase (No1) (r_0693No1)
   L-threonine [mitochondrion] + 9.67867e-07 prot_P00927 [cytoplasm] → 2-oxobutanoate [mitochondrion] + ammonium [mitochondrion]
   Genes: ILV1

290. 2-aceto-2-hydroxybutanoate synthase (arm) (arm_r_0016)
   2-oxobutanoate + H+ + pyruvate → pmet_r_0016  (mitochondrion)
   Genes: (ILV6 and ILV2) or ILV2

291. lanosterol synthase (No1) (r_0698No1)
   (S)-2,3-epoxysqualene + 0.143431 prot_P38604 → lanosterol  (cytoplasm)
   Genes: ERG7

292. cytochrome P450 lanosterol 14-alpha-demethylase (NADP) (No1) (r_0317No1)
   2 H+ + lanosterol + 3 NADPH + 3 oxygen + 8.16993e-05 prot_P10614 + 8.16993e-05 prot_P16603 → 4,4-dimethyl-5alpha-cholesta-8,14,24-trien-3beta-ol + formate + 4 H2O + 3 NADP(+)  (cytoplasm)
   Genes: ERG11 and NCP1

293. C-14 sterol reductase (No1) (r_0231No1)
   4,4-dimethyl-5alpha-cholesta-8,14,24-trien-3beta-ol + H+ + NADPH + 0.00429 prot_P32462 → 14-demethyllanosterol + NADP(+)  (cytoplasm)
   Genes: ERG24

294. methylisocitrate lyase (No1) (r_0734No1)
   (2S,3R)-3-hydroxybutane-1,2,3-tricarboxylic acid [mitochondrion] + 2.10438e-05 prot_Q12031 [cytoplasm] → pyruvate [mitochondrion] + succinate [mitochondrion]
   Genes: ICL2

295. acetolactate synthase (arm) (arm_r_0097)
   H+ + 2 pyruvate → pmet_r_0097  (mitochondrion)
   Genes: (ILV6 and ILV2) or ILV2

296. pyruvate dehydrogenase (No1) (r_0961No1)
   CoA [mitochondrion] + NAD [mitochondrion] + pyruvate [mitochondrion] + 3.97393e-06 prot_P09624 [cytoplasm] + 3.97393e-06 prot_P32473 [cytoplasm] + 3.97393e-06 prot_P16387 [cytoplasm] + 3.97393e-06 prot_P16451 [cytoplasm] + 3.97393e-06 prot_P12695 [cytoplasm] → acetyl-CoA [mitochondrion] + CO2 [mitochondrion] + NADH [mitochondrion]
   Genes: PDB1 and PDA1 and LPD1 and PDX1 and LAT1

297. mevalonate kinase (atp) (No1) (r_0735No1)
   (R)-mevalonate + ATP + 1.26839e-05 prot_P07277 → (R)-5-phosphomevalonic acid + ADP + H+  (cytoplasm)
   Genes: ERG12

298. phosphomevalonate kinase (No1) (r_0904No1)
   (R)-5-phosphomevalonic acid + ATP + 2.72331e-05 prot_P24521 → (R)-5-diphosphomevalonic acid + ADP  (cytoplasm)
   Genes: ERG8

299. mevalonate pyrophoshate decarboxylase (No1) (r_0739No1)
   (R)-5-diphosphomevalonic acid + ATP + 5.66893e-05 prot_P32377 → ADP + CO2 + isopentenyl diphosphate + phosphate  (cytoplasm)
   Genes: MVD1

300. dimethylallyltranstransferase (No1) (r_0355No1)
   isopentenyl diphosphate + prenyl diphosphate(3-) + 0.000252525 prot_P08524 → diphosphate + geranyl diphosphate  (cytoplasm)
   Genes: ERG20

301. geranyltranstransferase (No1) (r_0462No1)
   geranyl diphosphate + isopentenyl diphosphate + 0.000252525 prot_P08524 → farnesyl diphosphate + diphosphate  (cytoplasm)
   Genes: ERG20

302. farnesyltranstransferase (No1) (r_0373No1)
   farnesyl diphosphate + isopentenyl diphosphate + 8.41751e-05 prot_Q12051 → geranylgeranyl diphosphate + diphosphate  (cytoplasm)
   Genes: BTS1

303. squalene synthase (No1) (r_1012No1)
   2 farnesyl diphosphate + H+ + NADPH + 0.00016835 prot_P29704 → 2 diphosphate + NADP(+) + squalene  (cytoplasm)
   Genes: ERG9

304. isopentenyl-diphosphate D-isomerase (No1) (r_0667No1)
   isopentenyl diphosphate + 9.29023e-09 prot_P15496 → prenyl diphosphate(3-)  (cytoplasm)
   Genes: IDI1

305. isopentenyl-diphosphate D-isomerase (reversible) (No1) (r_0667_REVNo1)
   prenyl diphosphate(3-) + 0.00458486 prot_P15496 → isopentenyl diphosphate  (cytoplasm)
   Genes: IDI1

306. mevalonate kinase (gtp) (No1) (r_0737No1)
   (R)-mevalonate + GTP + 1.26839e-05 prot_P07277 → (R)-5-phosphomevalonic acid + GDP + H+  (cytoplasm)
   Genes: ERG12

307. nucleoside diphosphate kinase (No1) (r_0796No1)
   ATP + dADP + 1.05219e-06 prot_P36010 → ADP + dATP  (cytoplasm)
   Genes: YNK1

308. nucleoside diphosphate kinase (No1) (r_0797No1)
   ATP + dCDP + 1.05219e-06 prot_P36010 → ADP + dCTP  (cytoplasm)
   Genes: YNK1

309. nucleoside diphosphate kinase (No1) (r_0798No1)
   ATP + dGDP + 1.05219e-06 prot_P36010 → ADP + dGTP  (cytoplasm)
   Genes: YNK1

310. nucleoside diphosphate kinase (No1) (r_0799No1)
   ATP + dTDP + 2.08855e-05 prot_P36010 → ADP + dTTP  (cytoplasm)
   Genes: YNK1

311. nucleoside diphosphate kinase (No1) (r_0800No1)
   ATP + GDP + 1.05219e-06 prot_P36010 → ADP + GTP  (cytoplasm)
   Genes: YNK1

312. nucleoside diphosphate kinase (No1) (r_0801No1)
   ATP + IDP + 1.05219e-06 prot_P36010 → ADP + ITP  (cytoplasm)
   Genes: YNK1

313. nucleoside-diphosphate kinase (ATP:UDP) (No1) (r_0811No1)
   ATP + UDP + 1.05219e-06 prot_P36010 → ADP + UTP  (cytoplasm)
   Genes: YNK1

314. mevalonate kinase (UTP) (No1) (r_0738No1)
   (R)-mevalonate + UTP + 1.26839e-05 prot_P07277 → (R)-5-phosphomevalonic acid + H+ + UDP  (cytoplasm)
   Genes: ERG12

315. O-acetylhomoserine (thiol)-lyase (No1) (r_0812No1)
   methanethiol + O-acetyl-L-homoserine + 1.15741e-06 prot_P06106 → acetate + H+ + L-methionine  (cytoplasm)
   Genes: MET17

316. methionine adenosyltransferase (arm) (arm_r_0726)
   ATP + H2O + L-methionine → pmet_r_0726  (cytoplasm)
   Genes: SAM2 or SAM1

317. O-acetylhomoserine (thiol)-lyase (No1) (r_0813No1)
   hydrogen sulfide + O-acetyl-L-homoserine + 2.31481e-05 prot_P06106 → acetate + H+ + L-homocysteine  (cytoplasm)
   Genes: MET17

318. 5-methyltetrahydropteroyltriglutamate-homocysteine S-methyltransferase (No1) (r_0085No1)
   5-methyltetrahydropteroyltri-L-glutamic acid + L-homocysteine + 0.000841751 prot_P05694 → L-methionine + tetrahydropteroyltri-L-glutamic acid  (cytoplasm)
   Genes: MET6

319. homocysteine S-methyltransferase (arm) (arm_r_0544)
   L-homocysteine + S-adenosyl-L-methionine → pmet_r_0544  (cytoplasm)
   Genes: MHT1 or SAM4

320. methionine synthase (No1) (r_0727No1)
   5-methyltetrahydrofolate + L-homocysteine + 0.000841751 prot_P05694 → H+ + L-methionine + THF  (cytoplasm)
   Genes: MET6

321. phosphoribosylpyrophosphate amidotransferase (No1) (r_0915No1)
   H2O + L-glutamine + PRPP + 4.99481e-06 prot_P04046 → 5-phosphoribosylamine + diphosphate + L-glutamate  (cytoplasm)
   Genes: ADE4

322. porphobilinogen synthase (No1) (r_0935No1)
   2 5-aminolevulinate + 0.000224467 prot_P05373 → H+ + 2 H2O + porphobilinogen  (cytoplasm)
   Genes: HEM2

323. hydroxymethylbilane synthase (No1) (r_0557No1)
   H2O + 4 porphobilinogen + 0.00444444 prot_P28789 → 4 ammonium + preuroporphyrinogen  (cytoplasm)
   Genes: HEM3

324. uroporphyrinogen-III synthase (No1) (r_1083No1)
   preuroporphyrinogen + 3.1211e-07 prot_P06174 → H2O + uroporphyrinogen III  (cytoplasm)
   Genes: HEM4

325. uroporphyrinogen decarboxylase (uroporphyrinogen III) (No1) (r_1081No1)
   4 H+ + uroporphyrinogen III + 0.0124938 prot_P32347 → 4 CO2 + coproporphyrinogen III  (cytoplasm)
   Genes: HEM12

326. coproporphyrinogen oxidase (O2 required) (No1) (r_0304No1)
   coproporphyrinogen III + 2 H+ + oxygen + 0.0163399 prot_P11353 → 2 CO2 + 2 H2O + protoporphyrinogen  (cytoplasm)
   Genes: HEM13

327. uroporphyrinogen methyltransferase (No1) (r_1082No1)
   2 S-adenosyl-L-methionine + uroporphyrinogen III + 7.30994e-06 prot_P36150 → H+ + precorrin-2 + 2 S-adenosyl-L-homocysteine  (cytoplasm)
   Genes: MET1

328. sirohydrochlorin dehydrogenase (No1) (r_0998No1)
   NAD + precorrin-2 + 1.20217e-05 prot_P15807 → H+ + NADH + sirohydrochlorin  (cytoplasm)
   Genes: MET8

329. sirohydrochlorin ferrochetalase (No1) (r_0999No1)
   iron(2+) + sirohydrochlorin + 1.20217e-05 prot_P15807 → 3 H+ + siroheme  (cytoplasm)
   Genes: MET8

330. proline oxidase (NAD) (No1) (r_0940No1)
   FAD [mitochondrion] + L-proline [mitochondrion] + 8.29187e-06 prot_P09368 [cytoplasm] → 1-pyrroline-5-carboxylate [mitochondrion] + FADH2 [mitochondrion]
   Genes: PUT1

331. protoporphyrinogen oxidase (No1) (r_0942No1)
   3 oxygen [mitochondrion] + 2 protoporphyrinogen [mitochondrion] + 0.000126839 prot_P40012 [cytoplasm] → 6 H2O [mitochondrion] + 2 protoporphyrin [mitochondrion]
   Genes: HEM14

332. ferrochelatase (No1) (r_0436No1)
   iron(2+) [mitochondrion] + protoporphyrin [mitochondrion] + 0.000925926 prot_P16622 [cytoplasm] → ferroheme b [mitochondrion] + 2 H+ [mitochondrion]
   Genes: HEM15

333. Heme O synthase (No1) (r_0531No1)
   farnesyl diphosphate [mitochondrion] + ferroheme b [mitochondrion] + H2O [mitochondrion] + 8.41751e-05 prot_P21592 [cytoplasm] → diphosphate [mitochondrion] + heme o [mitochondrion]
   Genes: COX10

334. purine-nucleoside phosphorylase (No1) (r_0943No1)
   nicotinamide ribose + phosphate + 4.96032e-06 prot_Q07938 + 4.96032e-06 prot_Q04179 + 4.96032e-06 prot_Q05788 → alpha-D-ribose 1-phosphate(2-) + H+ + nicotinamide  (cytoplasm)
   Genes: URH1 and MEU1 and PNP1

335. phosphopentomutase (arm) (arm_r_0907)
   alpha-D-ribose 1-phosphate(2-) → pmet_r_0907  (cytoplasm)
   Genes: PGM1 or PGM2 or PRM15

336. guanosine phosphorylase (reversible) (No1) (r_0949_REVNo1)
   alpha-D-ribose 1-phosphate(2-) + guanine + 1.75809e-06 prot_Q05788 → guanosine + phosphate  (cytoplasm)
   Genes: PNP1

337. guanosine phosphorylase (No1) (r_0949No1)
   guanosine + phosphate + 4.7081e-06 prot_Q05788 → alpha-D-ribose 1-phosphate(2-) + guanine  (cytoplasm)
   Genes: PNP1

338. inosine phosphorylase (reversible) (No1) (r_0951_REVNo1)
   alpha-D-ribose 1-phosphate(2-) + hypoxanthine + 2.18723e-06 prot_Q05788 → inosine + phosphate  (cytoplasm)
   Genes: PNP1

339. inosine phosphorylase (No1) (r_0951No1)
   inosine + phosphate + 2.33427e-06 prot_Q05788 → alpha-D-ribose 1-phosphate(2-) + hypoxanthine  (cytoplasm)
   Genes: PNP1

340. hypoxanthine phosphoribosyltransferase (Hypoxanthine) (No1) (r_0562No1)
   hypoxanthine + PRPP + 0.000106838 prot_Q04178 → diphosphate + IMP  (cytoplasm)
   Genes: HPT1

341. guanine phosphoribosyltransferase (No1) (r_0527No1)
   guanine + PRPP + 3.62161e-06 prot_Q04178 → diphosphate + GMP  (cytoplasm)
   Genes: HPT1

342. pyrroline-5-carboxylate reductase (No1) (r_0957No1)
   1-pyrroline-5-carboxylate + 2 H+ + NADPH + 4.00256e-07 prot_P32263 → L-proline + NADP(+)  (cytoplasm)
   Genes: PRO3

343. riboflavin kinase (No1) (r_0966No1)
   ATP [mitochondrion] + riboflavin [mitochondrion] + 0.00277778 prot_Q03778 [cytoplasm] → ADP [mitochondrion] + FMN [mitochondrion] + H+ [mitochondrion]
   Genes: FMN1